One subsystem of bin19.fa_assembly.RAST.mdl (vicru93/Community-scale-metabolic-modelling-in-AD), a genome-scale metabolic model of an organism or community that the file does not name: 8 reactions and 2 genes.
The model file names no subsystems; reactions are grouped by the subsystem or pathway that their identifiers have in BiGG, VMH, KEGG or MetaCyc, so a group may be only a fragment of its pathway.

- ATP + 1-Deoxy-D-xylulose => ADP + H+ + 1-deoxy-D-xylulose5-phosphate in the cytosol. 1-Deoxy-D-xylulose kinase (EC 2.7.1.-), encoded by bin19.fa_assembly.RAST.CDS.3112 and bin19.fa_assembly.RAST.CDS.3112_mRNA. Rhea 27991; MetaNetX MNXR97832.
- Succinylbenzoyl-CoA => CoA + 1-4-Dihydroxy-2-naphthoate in the cytosol. O-Succinylbenzoyl-CoA 1,4-dihydroxy-2-naphthoate-lyase (EC 4.1.3.36), no gene assigned. Rhea 15528; KEGG R04150; MetaNetX MNXR142018, MNXR102012.
- 2-Octaprenyl-6-methoxyphenol + 3 H2O + 2 ATP + NAD => 2-Octaprenyl-6-methoxy-1,4-benzoquinol + NADH + 2 ADP + 2 Phosphate + 3 H+ in the cytosol. 2-octaprenyl-6-methoxyphenol hydroxylase (anaerobic), no gene assigned. MetaNetX MNXR138672.
- NADH + H+ + 2-C-methyl-D-erythritol2-4-cyclodiphosphate => H2O + NAD + 1-Hydroxy-2-methyl-2-butenyl 4-diphosphate in the cytosol. 2C-methyl-D-erythritol 2,4 cyclodiphosphate dehydratase, no gene assigned. MetaNetX MNXR101448.
- ProtoporphyrinogenIX + 3 Fumarate => Protoporphyrin + 3 Succinate in the cytosol. protoporphyrinogen oxidase (anaerobic) (EC 1.3.3.4), no gene assigned. MetaNetX MNXR103130.
- S-Adenosyl-L-methionine + 2-Demethylmenaquinone 8 => S-Adenosyl-homocysteine + H+ + Menaquinone 8 in the cytosol. S-adenosylmethione:2-demethylmenaquinone methyltransferase, no gene assigned. MetaNetX MNXR95823.
- 2-Octaprenyl3-methyl-6-methoxy- 1,4-benzoquinol + 3 H2O + 2 ATP + NAD => NADH + 2 ADP + 2 Phosphate + 3 H+ + 2-Octaprenyl-3-methyl-5-hydroxy-6-methoxy-1,4-benzoquinol in the cytosol. 2-Octaprenyl-3-methyl-6-methoxy-1,4-benzoquinol hydroxylase (anaerobic), no gene assigned. MetaNetX MNXR138670.
- 2-Octaprenylphenol + 3 H2O + 2 ATP + NAD => 2-Octaprenyl-6-hydroxyphenol + NADH + 2 ADP + 2 Phosphate + 3 H+ in the cytosol. 2-Octaprenylphenol hydroxylase (anaerobic), no gene assigned. MetaNetX MNXR102204.

Genes: bin19.fa_assembly.RAST.CDS.3112, bin19.fa_assembly.RAST.CDS.3112_mRNA

Subsystem: Cofactor and Prosthetic Group Biosynthesis